One subsystem of Gut microbiome atlas model msp_0821, a genome-scale metabolic model of [Firmicutes] bacterium CAG:313 (metagenomic species pangenome msp_0821): 10 reactions.
The model file names no subsystems; reactions are grouped by the subsystem or pathway that their identifiers have in BiGG, VMH, KEGG or MetaCyc, so a group may be only a fragment of its pathway.

reaction | equation | compartment | EC | gene rule | PMID
Succinyl-CoA:glycine C-succinyl-transferase(decarboxylating) | CoA + L-2-Amino-acetoacetate -> Acetyl-CoA + Glycine | cytosol | 2.3.1.29, 2.3.1.37 | - | -
5,10-Methylenetetrahydrofolate:glycine hydroxymethyltransferase | H2O + Glycine + 5-10-Methylenetetrahydrofolate <-> L-Serine + Tetrahydrofolate | cytosol | 2.1.2.1 | - | -
L-serine ammonia-lyase | L-Serine -> NH3 + Pyruvate | cytosol | 4.2.1.13, 4.3.1.15, 4.3.1.17, 4.3.1.19 | - | -
L-Serine hydro-lyase (adding indoleglycerol-phosphate) | L-Serine + Indoleglycerol phosphate -> H2O + L-Tryptophan + Glyceraldehyde3-phosphate | cytosol | 4.2.1.20 | - | -
CDPdiacylglycerol:L-serine 3-O-phosphatidyltransferase | L-Serine + CDP-diacylglycerol -> CMP + H+ + ps_BS | cytosol | 2.7.8.8 | - | -
glycine:lipoylprotein oxidoreductase (decarboxylating and | Glycine + H+ + Lipoylprotein -> CO2 + S-Aminomethyldihydrolipoylprotein | cytosol | 1.4.4.2 | - | -
ATP:L-aspartate 4-phosphotransferase | ATP + L-Aspartate + H+ <-> ADP + 4-Phospho-L-aspartate | cytosol | 2.7.2.4 | - | -
L-Aspartate-4-semialdehyde:NADP+ oxidoreductase (phosphorylating) | NADP + Phosphate + L-Aspartate4-semialdehyde <-> NADPH + 4-Phospho-L-aspartate | cytosol | 1.2.1.11 | - | -
Sarcosine:oxygen oxidoreductase (demethylating) | H2O + O2 + Sarcosine -> H2O2 + Glycine + Formaldehyde | cytosol | 1.5.3.1 | - | -
L-threonine ammonia-lyase | L-Threonine -> NH3 + 2-Oxobutyrate | cytosol | 4.3.1.19 | - | -

Subsystem: Glycine, serine and threonine metabolism